Propanoate metabolism in an organism or community that the file does not name
Subsystem of iGD1575 (diCenzo-GC/Tn-Core), a genome-scale metabolic model of an organism or community that the file does not name. It holds 4 reactions and 6 genes.
The model file names no subsystems; reactions are grouped by the subsystem or pathway that their identifiers have in BiGG, VMH, KEGG or MetaCyc, so a group may be only a fragment of its pathway.

- Glycerone-phosphate -> H+ + Phosphate + 2-Oxopropanal in the cytosol. Glycerone-phosphate phospho-lyase (EC 4.2.3.3), encoded by smc02834. PROTEIN_ASSOCIATION:mgsA;KEGG_RID:R01016;PROTEIN_CLASS:4.2.3.3
- ATP + CoA + Propionate <-> ADP + Phosphate + Propionyl-CoA in the cytosol. Propanoate:CoA ligase (ADP-forming) (EC 6.2.1.13), encoded by smc04093 or smc04095 or smc00741. PROTEIN_ASSOCIATION:(acsA1 or smc04095 or smc00741);KEGG_RID:R00920;PROTEIN_CLASS:6.2.1.13
- H+ + Phosphate + Propionyl-CoA <-> CoA + Propionyl phosphate in the cytosol. acetyl-CoA:phosphate acetyltransferase (EC 2.3.1.-, 2.3.1.222, 2.3.1.8), encoded by smb21532. PROTEIN_ASSOCIATION:pta;KEGG_RID:R00921;PROTEIN_CLASS:2.3.1.8
- H+ + ATP + Propionate <-> ADP + Propionyl phosphate in the cytosol. ATP:acetate phosphotransferase (EC 2.7.2.1, 2.7.2.15), encoded by smb21184. PROTEIN_ASSOCIATION:ackA2;KEGG_RID:R01353;PROTEIN_CLASS:2.7.2.1